One subsystem of Lactobacillus hominis DSM 23910 = CRBIP 24.179 (Tjmoutinho/Lactobacillus), a genome-scale metabolic model of Lactobacillus hominis DSM 23910 = CRBIP 24.179: 96 reactions and 52 genes.
The model file names no subsystems; reactions are grouped by the subsystem or pathway that their identifiers have in BiGG, VMH, KEGG or MetaCyc, so a group may be only a fragment of its pathway.

1. hydrogenase (ubiquinone-8: 2 protons), EC 1.18.99.1
   2 H+ [cytosol] + H2 [cytosol] + Ubiquinone-8 [cytosol] -> 2 H+ [extracellular] + Ubiquinol-8 [cytosol]
   Genes: 1423758_._3_._peg_._1831

2. L-methionine R-oxide transport via ABC system
   H2O [cytosol] + ATP [cytosol] + L-methionine R-oxide [extracellular] -> ADP [cytosol] + Phosphate [cytosol] + H+ [cytosol] + L-methionine R-oxide [cytosol]
   Genes: 1423758_._3_._peg_._781 and 1423758_._3_._peg_._783

3. Lead (Pb+2) ABC transporter
   H2O [cytosol] + ATP [cytosol] + Pb [cytosol] -> ADP [cytosol] + Phosphate [cytosol] + H+ [cytosol] + Pb [extracellular]
   Genes: 1423758_._3_._peg_._1716 or 1423758_._3_._peg_._607

4. glycine transport in/out via proton symport, EC 2.A.3.1.-
   Glycine [extracellular] + H+ [extracellular] <-> Glycine [cytosol] + H+ [cytosol]
   Genes: 1423758_._3_._peg_._663

5. oligopeptide-transporting ATPase, EC 3.6.3.23, 3.A.1.5.-
   H2O [cytosol] + ATP [cytosol] + L-alanylglycine [extracellular] -> ADP [cytosol] + Phosphate [cytosol] + H+ [cytosol] + L-alanylglycine [cytosol]
   Genes: 1423758_._3_._peg_._856 or 1423758_._3_._peg_._854 or 1423758_._3_._peg_._857 or (1423758_._3_._peg_._241 or 1423758_._3_._peg_._242 or 1423758_._3_._peg_._896)

6. Dipeptide transport via ABC system (ala-thr), EC 3.A.1.5.-
   H2O [cytosol] + ATP [cytosol] + ala-L-Thr-L [extracellular] -> ADP [cytosol] + Phosphate [cytosol] + H+ [cytosol] + ala-L-Thr-L [cytosol]
   Genes: 1423758_._3_._peg_._856 or 1423758_._3_._peg_._854 or 1423758_._3_._peg_._857 or (1423758_._3_._peg_._241 or 1423758_._3_._peg_._242 or 1423758_._3_._peg_._896)

7. Dipeptide transport via ABC system (ala-glu), EC 3.A.1.5.-
   H2O [cytosol] + ATP [cytosol] + ala-L-glu-L [extracellular] -> ADP [cytosol] + Phosphate [cytosol] + H+ [cytosol] + ala-L-glu-L [cytosol]
   Genes: 1423758_._3_._peg_._856 or 1423758_._3_._peg_._854 or 1423758_._3_._peg_._857 or (1423758_._3_._peg_._241 or 1423758_._3_._peg_._242 or 1423758_._3_._peg_._896)

8. salicin transport via PEP:Pyr PTS
   Phosphoenolpyruvate [cytosol] + Salicin [extracellular] <-> Pyruvate [cytosol] + Salicin-6P [cytosol]
   Genes: 1423758_._3_._peg_._1513 and 1423758_._3_._peg_._1513 and 1423758_._3_._peg_._1513 and 1423758_._3_._peg_._755

9. D-glucosamine transport via PEP:Pyr PTS
   Phosphoenolpyruvate [cytosol] + GLUM [extracellular] <-> Pyruvate [cytosol] + D-Glucosamine phosphate [cytosol]
   Genes: 1423758_._3_._peg_._755

10. D-fructose transport via PEP:Pyr PTS
   Phosphoenolpyruvate [cytosol] + D-Fructose [extracellular] <-> Pyruvate [cytosol] + D-fructose-1-phosphate [cytosol]
   Genes: 1423758_._3_._peg_._755

11. mannitol transport via PEP:Pyr PTS
   Phosphoenolpyruvate [cytosol] + D-Mannitol [extracellular] <-> Pyruvate [cytosol] + D-mannitol-1-phosphate [cytosol]
   Genes: 1423758_._3_._peg_._755

12. maltose transport via PEP:Pyr PTS
   Phosphoenolpyruvate [cytosol] + Maltose [extracellular] <-> Pyruvate [cytosol] + maltose-6-phosphate [cytosol]
   Genes: 1423758_._3_._peg_._755

13. sucrose transport via PEP:Pyr PTS
   Phosphoenolpyruvate [cytosol] + Sucrose [extracellular] <-> Pyruvate [cytosol] + 6-Phosphosucrose [cytosol]
   Genes: 1423758_._3_._peg_._677 and 1423758_._3_._peg_._677 and 1423758_._3_._peg_._755

14. Galactitol transport via PEP:Pyr PTS
   Phosphoenolpyruvate [cytosol] + Dulcose [extracellular] <-> Pyruvate [cytosol] + Galactitol 1-phosphate [cytosol]
   Genes: 1423758_._3_._peg_._1826 and 1423758_._3_._peg_._755

15. N-Acetyl-D-glucosamine transport via PEP:Pyr PTS
   Phosphoenolpyruvate [cytosol] + N-Acetyl-D-glucosamine [extracellular] <-> Pyruvate [cytosol] + N-Acetyl-D-glucosamine 6-phosphate [cytosol]
   Genes: 1423758_._3_._peg_._755

16. arbutin transport via PEP:Pyr PTS
   Phosphoenolpyruvate [cytosol] + Ursin [extracellular] <-> Pyruvate [cytosol] + Arbutin-6P [cytosol]
   Genes: 1423758_._3_._peg_._1513 and 1423758_._3_._peg_._1513 and 1423758_._3_._peg_._1513 and 1423758_._3_._peg_._755

17. D-sorbitol transport via PEP:Pyr PTS
   Phosphoenolpyruvate [cytosol] + Sorbitol [extracellular] <-> Pyruvate [cytosol] + Sorbitol 6-phosphate [cytosol]
   Genes: 1423758_._3_._peg_._755

18. D-mannose transport via PEP:Pyr PTS
   Phosphoenolpyruvate [cytosol] + D-Mannose [extracellular] <-> Pyruvate [cytosol] + D-mannose-6-phosphate [cytosol]
   Genes: (1423758_._3_._peg_._1178 or 1423758_._3_._peg_._1881 or 1423758_._3_._peg_._1885) or (1423758_._3_._peg_._1179 and 1423758_._3_._peg_._1180 and 1423758_._3_._peg_._1180 and 1423758_._3_._peg_._755)

19. D-glucose transport via PEP:Pyr PTS
   D-Glucose [extracellular] + Phosphoenolpyruvate [cytosol] <-> Pyruvate [cytosol] + D-glucose-6-phosphate [cytosol]
   Genes: 1423758_._3_._peg_._755

20. trehalose transport via PEP:Pyr PTS
   Phosphoenolpyruvate [cytosol] + TRHL [extracellular] <-> Pyruvate [cytosol] + Trehalose 6-phosphate [cytosol]
   Genes: 1423758_._3_._peg_._706 and 1423758_._3_._peg_._706 and 1423758_._3_._peg_._755

21. cellobiose transport via PEP:Pyr PTS
   Phosphoenolpyruvate [cytosol] + CELB [extracellular] <-> Pyruvate [cytosol] + cellobiose 6-phoshate [cytosol]
   Genes: ((1423758_._3_._peg_._1248 or 1423758_._3_._peg_._1847 or 1423758_._3_._peg_._599) and 1423758_._3_._peg_._1252) or 1423758_._3_._peg_._1253

22. Cadmium-translocating P-type ATPase, EC 3.6.3.3, 3.6.3.46, 3.A.3.-.-
   H2O [cytosol] + ATP [cytosol] + Cd2+ [cytosol] -> ADP [cytosol] + Phosphate [cytosol] + H+ [cytosol] + Cd2+ [extracellular]
   Genes: 1423758_._3_._peg_._1716 or 1423758_._3_._peg_._607

23. ATP phosphohydrolase (glycerol-3-phosphate-importing), EC 3.6.3.20, 7.6.2.j
   H2O [cytosol] + ATP [cytosol] + Glycerol-3-phosphate [extracellular] -> ADP [cytosol] + Phosphate [cytosol] + H+ [cytosol] + Glycerol-3-phosphate [cytosol]
   Genes: 1423758_._3_._peg_._531

24. H2Ot5
   H2O [cytosol] -> H2O [extracellular]

25. oligopeptide-transporting ATPase, EC 3.6.3.23, 3.A.1.5.-
   H2O [cytosol] + ATP [cytosol] + Cys-Gly [extracellular] -> ADP [cytosol] + Phosphate [cytosol] + H+ [cytosol] + Cys-Gly [cytosol]
   Genes: 1423758_._3_._peg_._856 or 1423758_._3_._peg_._854 or 1423758_._3_._peg_._857 or (1423758_._3_._peg_._241 or 1423758_._3_._peg_._242 or 1423758_._3_._peg_._896)

26. arginine/ornithine antiporter
   L-Arginine [extracellular] + Ornithine [cytosol] <-> L-Arginine [cytosol] + Ornithine [extracellular]
   Genes: 1423758_._3_._peg_._618

27. oligopeptide-transporting ATPase, EC 3.6.3.23, 3.A.1.5.-
   H2O [cytosol] + ATP [cytosol] + Gly-Met [extracellular] -> ADP [cytosol] + Phosphate [cytosol] + H+ [cytosol] + Gly-Met [cytosol]
   Genes: 1423758_._3_._peg_._856 or 1423758_._3_._peg_._854 or 1423758_._3_._peg_._857 or (1423758_._3_._peg_._241 or 1423758_._3_._peg_._242 or 1423758_._3_._peg_._896)

28. phosphate-transporting ATPase, EC 3.6.3.27, 3.A.1.7.-, 7.3.2.1
   H2O [cytosol] + ATP [cytosol] + Phosphate [extracellular] <-> ADP [cytosol] + 2 Phosphate [cytosol] + H+ [cytosol]
   Genes: (1423758_._3_._peg_._620 or 1423758_._3_._peg_._621) and 1423758_._3_._peg_._622 and 1423758_._3_._peg_._623 and 1423758_._3_._peg_._624

29. nonpolar-amino-acid-transporting ATPase, EC 3.6.3.22
   H2O [cytosol] + ATP [cytosol] + L-Methionine [extracellular] -> ADP [cytosol] + Phosphate [cytosol] + L-Methionine [cytosol] + H+ [cytosol]
   Genes: 1423758_._3_._peg_._781 and 1423758_._3_._peg_._783

30. cytochrome oxidase bo3 (ubiquinol-8: 2.5 protons)
   0.5 O2 [cytosol] + 2.5 H+ [cytosol] + Ubiquinol-8 [cytosol] -> H2O [cytosol] + 2.5 H+ [extracellular] + Ubiquinone-8 [cytosol]
   Genes: 1423758_._3_._peg_._1831 and 1423758_._3_._peg_._1832

31. zinc transport via ABC system, EC 3.A.1.15.-, 7.2.2.s
   H2O [cytosol] + ATP [cytosol] + Zn2+ [extracellular] -> ADP [cytosol] + Phosphate [cytosol] + Zn2+ [cytosol] + H+ [cytosol]
   Genes: 1423758_._3_._peg_._1542

32. oligopeptide-transporting ATPase, EC 3.6.3.23, 3.A.1.5.-
   H2O [cytosol] + ATP [cytosol] + ala-L-asp-L [extracellular] -> ADP [cytosol] + Phosphate [cytosol] + H+ [cytosol] + ala-L-asp-L [cytosol]
   Genes: 1423758_._3_._peg_._856 or 1423758_._3_._peg_._854 or 1423758_._3_._peg_._857 or (1423758_._3_._peg_._241 or 1423758_._3_._peg_._242 or 1423758_._3_._peg_._896)

33. Gly-Phe ABC transporters, EC 3.A.1.5.-
   H2O [cytosol] + ATP [cytosol] + Gly-Phe [extracellular] -> ADP [cytosol] + Phosphate [cytosol] + H+ [cytosol] + Gly-Phe [cytosol]
   Genes: 1423758_._3_._peg_._856 or 1423758_._3_._peg_._854 or 1423758_._3_._peg_._857 or (1423758_._3_._peg_._241 or 1423758_._3_._peg_._242 or 1423758_._3_._peg_._896)

34. D-serine transport via proton symport, EC 2.A.3.1.-
   H+ [extracellular] + D-Serine [extracellular] <-> H+ [cytosol] + D-Serine [cytosol]
   Genes: 1423758_._3_._peg_._663

35. 4-aminobutyrate/glutamate antiport
   L-Glutamate [extracellular] + GABA [cytosol] <-> L-Glutamate [cytosol] + GABA [extracellular]
   Genes: 1423758_._3_._peg_._1793

36. SERt2, EC 2.A.42.-.-
   L-Serine [extracellular] + H+ [extracellular] <-> L-Serine [cytosol] + H+ [cytosol]
   Genes: 1423758_._3_._peg_._663

37. D-methionine transport via ABC system, EC 7.4.2.j
   H2O [cytosol] + ATP [cytosol] + D-Methionine [extracellular] -> ADP [cytosol] + Phosphate [cytosol] + H+ [cytosol] + D-Methionine [cytosol]
   Genes: 1423758_._3_._peg_._781 and 1423758_._3_._peg_._783

38. Butyro-betaine ABC transport
   H2O [cytosol] + ATP [cytosol] + Butyro-betaine [extracellular] -> ADP [cytosol] + Phosphate [cytosol] + H+ [cytosol] + Butyro-betaine [cytosol]
   Genes: 1423758_._3_._peg_._982 and 1423758_._3_._peg_._982 and 1423758_._3_._peg_._983

39. Gly-Cys ABC transporters, EC 3.A.1.5.-
   H2O [cytosol] + ATP [cytosol] + Gly-Cys [extracellular] -> ADP [cytosol] + Phosphate [cytosol] + H+ [cytosol] + Gly-Cys [cytosol]
   Genes: 1423758_._3_._peg_._856 or 1423758_._3_._peg_._854 or 1423758_._3_._peg_._857 or (1423758_._3_._peg_._241 or 1423758_._3_._peg_._242 or 1423758_._3_._peg_._896)

40. Xanthine ion-coupled transport, EC 2.A.40.-.-
   H+ [extracellular] + XAN [extracellular] <-> H+ [cytosol] + XAN [cytosol]
   Genes: 1423758_._3_._peg_._1284

41. oligopeptide-transporting ATPase, EC 3.6.3.23, 3.A.1.5.-
   H2O [cytosol] + ATP [cytosol] + Gly-Gln [extracellular] -> ADP [cytosol] + Phosphate [cytosol] + H+ [cytosol] + Gly-Gln [cytosol]
   Genes: 1423758_._3_._peg_._856 or 1423758_._3_._peg_._854 or 1423758_._3_._peg_._857 or (1423758_._3_._peg_._241 or 1423758_._3_._peg_._242 or 1423758_._3_._peg_._896)

42. D-alanine transport via proton symport, EC 2.A.3.1.-
   H+ [extracellular] + D-Alanine [extracellular] <-> H+ [cytosol] + D-Alanine [cytosol]
   Genes: 1423758_._3_._peg_._663 or 1423758_._3_._peg_._663

43. Glycine betaine transport via ABC system, EC 3.A.1.12.-
   H2O [cytosol] + ATP [cytosol] + BET [extracellular] -> ADP [cytosol] + Phosphate [cytosol] + H+ [cytosol] + BET [cytosol]
   Genes: (1423758_._3_._peg_._982 and 1423758_._3_._peg_._982 and 1423758_._3_._peg_._983) or 1423758_._3_._peg_._983

44. Gly-Try ABC transporters, EC 3.A.1.5.-
   H2O [cytosol] + ATP [cytosol] + Gly-Tyr [extracellular] -> ADP [cytosol] + Phosphate [cytosol] + H+ [cytosol] + Gly-Tyr [cytosol]
   Genes: 1423758_._3_._peg_._856 or 1423758_._3_._peg_._854 or 1423758_._3_._peg_._857 or (1423758_._3_._peg_._241 or 1423758_._3_._peg_._242 or 1423758_._3_._peg_._896)

45. ATP phosphohydrolase (ferric-ion-transporting), EC 3.6.3.30, 7.2.2.e
   H2O [cytosol] + ATP [cytosol] + fe3 [extracellular] -> ADP [cytosol] + Phosphate [cytosol] + H+ [cytosol] + fe3 [cytosol]

46. Proton sodium antiport
   H+ [cytosol] + Na+ [extracellular] <-> H+ [extracellular] + Na+ [cytosol]
   Genes: 1423758_._3_._peg_._1820 or 1423758_._3_._peg_._1820

47. manganese transport in via proton symport, EC 2.A.55.-.-
   Mn2+ [extracellular] + H+ [extracellular] -> Mn2+ [cytosol] + H+ [cytosol]
   Genes: 1423758_._3_._peg_._1519

48. cobalt transport in/out via permease (no H+)
   Co2+ [cytosol] <-> Co2+ [extracellular]
   Genes: 1423758_._3_._peg_._1747

49. arsenobetaine transport in via ABC system
   H2O [cytosol] + ATP [cytosol] + ARSENOBETAINE [extracellular] -> ADP [cytosol] + Phosphate [cytosol] + H+ [cytosol] + ARSENOBETAINE [cytosol]
   Genes: 1423758_._3_._peg_._982 and 1423758_._3_._peg_._982 and 1423758_._3_._peg_._983

50. L-methionine S-oxide transport via ABC system
   H2O [cytosol] + ATP [cytosol] + L-Methionine S-oxide [extracellular] -> ADP [cytosol] + Phosphate [cytosol] + H+ [cytosol] + L-Methionine S-oxide [cytosol]
   Genes: 1423758_._3_._peg_._781 and 1423758_._3_._peg_._783

51. chlorideion transport out via diffusion
   Cl- [cytosol] <-> Cl- [extracellular]
   Genes: 1423758_._3_._peg_._769

52. Mercury (Hg+2) ABC transporter
   H2O [cytosol] + ATP [cytosol] + Hg2+ [cytosol] -> ADP [cytosol] + Phosphate [cytosol] + H+ [cytosol] + Hg2+ [extracellular]
   Genes: 1423758_._3_._peg_._1716 or 1423758_._3_._peg_._607

53. oligopeptide-transporting ATPase, EC 3.6.3.23, 3.A.1.5.-
   H2O [cytosol] + ATP [cytosol] + Ala-Leu [extracellular] -> ADP [cytosol] + Phosphate [cytosol] + H+ [cytosol] + Ala-Leu [cytosol]
   Genes: 1423758_._3_._peg_._856 or 1423758_._3_._peg_._854 or 1423758_._3_._peg_._857 or (1423758_._3_._peg_._241 or 1423758_._3_._peg_._242 or 1423758_._3_._peg_._896)

54. oligopeptide-transporting ATPase, EC 3.6.3.23
   H2O [cytosol] + ATP [cytosol] + gly-asp-L [extracellular] -> ADP [cytosol] + Phosphate [cytosol] + H+ [cytosol] + gly-asp-L [cytosol]
   Genes: 1423758_._3_._peg_._856 or 1423758_._3_._peg_._854 or 1423758_._3_._peg_._857 or (1423758_._3_._peg_._241 or 1423758_._3_._peg_._242 or 1423758_._3_._peg_._896)

55. cytochrome oxidase bd (menaquinol-8: 2 protons)
   0.5 O2 [cytosol] + 2 H+ [cytosol] + Menaquinol 8 [cytosol] -> H2O [cytosol] + 2 H+ [extracellular] + Menaquinone 8 [cytosol]
   Genes: 1423758_._3_._peg_._1831 or 1423758_._3_._peg_._1832

56. Hypoxanthine ion-coupled transport
   H+ [extracellular] + HYXN [extracellular] <-> H+ [cytosol] + HYXN [cytosol]
   Genes: 1423758_._3_._peg_._1699 or 1423758_._3_._peg_._1702 or 1423758_._3_._peg_._1853

57. Crotono-betaine ABC transport
   H2O [cytosol] + ATP [cytosol] + crotonobetaine [extracellular] -> ADP [cytosol] + Phosphate [cytosol] + H+ [cytosol] + crotonobetaine [cytosol]
   Genes: 1423758_._3_._peg_._982 and 1423758_._3_._peg_._982 and 1423758_._3_._peg_._983

58. Dipeptide transport via ABC system (gly-pro-L), EC 3.A.1.5.-
   H2O [cytosol] + ATP [cytosol] + gly-pro-L [extracellular] -> ADP [cytosol] + Phosphate [cytosol] + H+ [cytosol] + gly-pro-L [cytosol]
   Genes: 1423758_._3_._peg_._856 or 1423758_._3_._peg_._854 or 1423758_._3_._peg_._857 or (1423758_._3_._peg_._241 or 1423758_._3_._peg_._242 or 1423758_._3_._peg_._896)

59. Gly-Leu ABC transporters, EC 3.A.1.5.-
   H2O [cytosol] + ATP [cytosol] + Gly-Leu [extracellular] -> ADP [cytosol] + Phosphate [cytosol] + H+ [cytosol] + Gly-Leu [cytosol]
   Genes: 1423758_._3_._peg_._856 or 1423758_._3_._peg_._854 or 1423758_._3_._peg_._857 or (1423758_._3_._peg_._241 or 1423758_._3_._peg_._242 or 1423758_._3_._peg_._896)

60. O2 transport via diffusion
   O2 [extracellular] <-> O2 [cytosol]

61. Dipeptide transport via ABC system (gly-glu)
   H2O [cytosol] + ATP [cytosol] + gly-glu-L [extracellular] -> ADP [cytosol] + Phosphate [cytosol] + H+ [cytosol] + gly-glu-L [cytosol]
   Genes: 1423758_._3_._peg_._856 or 1423758_._3_._peg_._854 or 1423758_._3_._peg_._857 or (1423758_._3_._peg_._241 or 1423758_._3_._peg_._242 or 1423758_._3_._peg_._896)

62. oligopeptide-transporting ATPase, EC 3.6.3.23, 3.A.1.5.-
   H2O [cytosol] + ATP [cytosol] + Ala-Gln [extracellular] -> ADP [cytosol] + Phosphate [cytosol] + H+ [cytosol] + Ala-Gln [cytosol]
   Genes: 1423758_._3_._peg_._856 or 1423758_._3_._peg_._854 or 1423758_._3_._peg_._857 or (1423758_._3_._peg_._241 or 1423758_._3_._peg_._242 or 1423758_._3_._peg_._896)

63. Uracil permease, EC 2.A.40.-.-
   H+ [extracellular] + Uracil [extracellular] <-> H+ [cytosol] + Uracil [cytosol]
   Genes: 1423758_._3_._peg_._1158

64. ATP phosphohydrolase (polar-amino-acid-importing), EC 3.6.3.21, 7.4.2.1
   H2O [cytosol] + ATP [cytosol] + L-Glutamine [extracellular] -> ADP [cytosol] + Phosphate [cytosol] + L-Glutamine [cytosol] + H+ [cytosol]
   Genes: 1423758_._3_._peg_._712

65. Dipeptide transport via ABC system (met-ala), EC 3.A.1.5.-
   H2O [cytosol] + ATP [cytosol] + met-L-ala-L [extracellular] -> ADP [cytosol] + Phosphate [cytosol] + H+ [cytosol] + met-L-ala-L [cytosol]
   Genes: 1423758_._3_._peg_._856 or 1423758_._3_._peg_._854 or 1423758_._3_._peg_._857 or (1423758_._3_._peg_._241 or 1423758_._3_._peg_._242 or 1423758_._3_._peg_._896)

66. Dipeptide transport via ABC system (gly-asn), EC 3.A.1.5.-
   H2O [cytosol] + ATP [cytosol] + gly-asn-L [extracellular] -> ADP [cytosol] + Phosphate [cytosol] + H+ [cytosol] + gly-asn-L [cytosol]
   Genes: 1423758_._3_._peg_._856 or 1423758_._3_._peg_._854 or 1423758_._3_._peg_._857 or (1423758_._3_._peg_._241 or 1423758_._3_._peg_._242 or 1423758_._3_._peg_._896)

67. Potassium uptake, EC 1.A.1.-.-
   K+ [extracellular] <-> K+ [cytosol]
   Genes: 1423758_._3_._peg_._1472

68. oligopeptide-transporting ATPase, EC 3.6.3.23, 3.A.1.5.-
   H2O [cytosol] + ATP [cytosol] + Ala-His [extracellular] -> ADP [cytosol] + Phosphate [cytosol] + H+ [cytosol] + Ala-His [cytosol]
   Genes: 1423758_._3_._peg_._856 or 1423758_._3_._peg_._854 or 1423758_._3_._peg_._857 or (1423758_._3_._peg_._241 or 1423758_._3_._peg_._242 or 1423758_._3_._peg_._896)

69. thiamine transport via ABC system, EC 7.6.2.p
   H2O [cytosol] + ATP [cytosol] + Thiamin [extracellular] -> ADP [cytosol] + Phosphate [cytosol] + H+ [cytosol] + Thiamin [cytosol]
   Genes: 1423758_._3_._peg_._1762 and 1423758_._3_._peg_._1763

70. CO2 transporter via diffusion
   CO2 [extracellular] <-> CO2 [cytosol]

71. L-valine transport in via proton symport
   H+ [extracellular] + L-Valine [extracellular] -> H+ [cytosol] + L-Valine [cytosol]

72. ATP-dependent permease AUS1
   Lanosterol [extracellular] -> Lanosterol [cytosol]

73. CoA transporter
   CoA [extracellular] -> CoA [cytosol]

74. riboflavin transport in via proton symport
   H+ [extracellular] + Riboflavin [extracellular] -> H+ [cytosol] + Riboflavin [cytosol]

75. folate transport via proton simport
   H+ [extracellular] + Folate [extracellular] -> H+ [cytosol] + Folate [cytosol]

76. Transport of putrescine, extracellular
   H+ [extracellular] + Putrescine [extracellular] -> H+ [cytosol] + Putrescine [cytosol]

77. Branched chain amino acid:H+ symporter (Isoleucine)
   H+ [extracellular] + L-Isoleucine [extracellular] -> H+ [cytosol] + L-Isoleucine [cytosol]

78. NADH dehydrogenase (demethylmenaquinone-8 & 2.8 protons), EC 1.6.5.3
   NAD [cytosol] + 2.8 H+ [extracellular] + 2-Demethylmenaquinol 8 [cytosol] -> NADH [cytosol] + 3.8 H+ [cytosol] + 2-Demethylmenaquinone 8 [cytosol]

79. M-diaminopimelic acid ABC transport, EC 7.4.2.-
   H2O [cytosol] + ATP [cytosol] + meso-2,6-Diaminopimelate [extracellular] -> ADP [cytosol] + Phosphate [cytosol] + H+ [cytosol] + meso-2,6-Diaminopimelate [cytosol]

80. Transport of thymidine, extracellular
   H+ [extracellular] + Thymidine [extracellular] -> H+ [cytosol] + Thymidine [cytosol]

81. L-lysine reversible transport via proton symport
   L-Lysine [extracellular] + H+ [extracellular] -> L-Lysine [cytosol] + H+ [cytosol]

82. Heme transport via ABC system
   H2O [cytosol] + ATP [cytosol] + Heme [extracellular] -> ADP [cytosol] + Phosphate [cytosol] + Heme [cytosol] + H+ [cytosol]

83. Guanosine ion-coupled transport
   H+ [extracellular] + Guanosine [extracellular] -> H+ [cytosol] + Guanosine [cytosol]

84. ADNt2r
   H+ [extracellular] + Adenosine [extracellular] -> H+ [cytosol] + Adenosine [cytosol]

85. ARGt2
   L-Arginine [extracellular] + H+ [extracellular] -> L-Arginine [cytosol] + H+ [cytosol]

86. Octadecanoate transport via proton symport
   H+ [extracellular] + ocdca [extracellular] -> H+ [cytosol] + ocdca [cytosol]

87. L-tryptophan transport in via proton symport, EC 2.A.3.1.-
   L-Tryptophan [extracellular] + H+ [extracellular] -> L-Tryptophan [cytosol] + H+ [cytosol]

88. spermidine transport via ABC system, EC 3.6.3.31
   H2O [cytosol] + ATP [cytosol] + Spermidine [extracellular] -> ADP [cytosol] + Phosphate [cytosol] + H+ [cytosol] + Spermidine [cytosol]

89. NADP transporter
   NADP [extracellular] -> NADP [cytosol]

90. sulfate transport in via proton symport, EC 2.A.53.-.-
   Sulfate [extracellular] + H+ [extracellular] -> Sulfate [cytosol] + H+ [cytosol]

91. calcium transport in/out via proton antiporter, EC 2.A.19.-.-
   Ca2+ [extracellular] + H+ [cytosol] -> Ca2+ [cytosol] + H+ [extracellular]

92. Menaquinone transport
   Menaquinone 7 [extracellular] -> Menaquinone 7 [cytosol]

93. Copper transport via ABC system
   H2O [cytosol] + ATP [cytosol] + Cu2+ [extracellular] -> ADP [cytosol] + Phosphate [cytosol] + Cu2+ [cytosol] + H+ [cytosol]
   Genes: 1423758_._3_._peg_._1716 or 1423758_._3_._peg_._607

94. Copper-transporting ATPase, EC 3.6.3.-, 3.6.3.4, 3.A.3.-.-
   H2O [cytosol] + ATP [cytosol] + Cu2+ [cytosol] -> ADP [cytosol] + Phosphate [cytosol] + Cu2+ [extracellular] + H+ [cytosol]
   Genes: 1423758_._3_._peg_._1716 or 1423758_._3_._peg_._607

95. Mg2+-importing ATPase, EC 3.6.3.2, 7.2.2.m
   H2O [cytosol] + ATP [cytosol] + Mg [extracellular] -> ADP [cytosol] + Phosphate [cytosol] + H+ [cytosol] + Mg [cytosol]

96. magnesium transport in/out via permease (no H+), EC 1.A.35.-.-
   Mg [cytosol] <-> Mg [extracellular]
   Genes: 1423758_._3_._peg_._1747

Subsystem: Transport